Path2Models BMID000000142749: Terpenoid backbone biosynthesis
Organism: Aciduliprofundum sp. (strain MAR08-339)
11 reactions and 8 genes.
The model assigns no subsystems; reactions are grouped by the KEGG pathway of their KEGG reaction, so a group may be only a fragment of its pathway. Arrows are two-way because the pipeline did not curate directions.

1. acetyl-CoA:acetoacetyl-CoA C-acetyltransferase (thioester-hydrolysing, carboxymethyl-forming), EC 2.3.3.10, 4.1.3.5
   H(+) + CoA + (3S)-3-hydroxy-3-methylglutaryl-CoA(5-) <=> acetoacetyl-CoA(4-) + H2O + acetyl-CoA(4-)  (intracellular)
   Genes: ACIM339_RS03480
   KEGG R01978

2. Acetyl-CoA:acetyl-CoA C-acetyltransferase, EC 2.3.1.16, 2.3.1.9
   CoA + acetoacetyl-CoA(4-) <=> 2 acetyl-CoA(4-)  (intracellular)
   Genes: ACIM339_RS03475
   KEGG R00238

3. ATP:(R)-mevalonate 5-phosphotransferase, EC 2.7.1.36
   H(+) + (R)-5-phosphonatomevalonate(3-) + ADP <=> ATP + (R)-mevalonate  (intracellular)
   Genes: mvk
   KEGG R02245

4. (R)-Mevalonate:NAD+ oxidoreductase (CoA-acetylating), EC 1.1.1.88
   2 H(+) + 2 NADH(2-) + (3S)-3-hydroxy-3-methylglutaryl-CoA(5-) <=> CoA + (R)-mevalonate + 2 NAD(+)  (intracellular)
   Genes: ACIM339_RS05070
   KEGG R02081

5. (R)-Mevalonate:NADP+ oxidoreductase (CoA acylating), EC 1.1.1.34
   2 H(+) + (3S)-3-hydroxy-3-methylglutaryl-CoA(5-) + 2 NADPH <=> CoA + (R)-mevalonate + 2 NADP(+)  (intracellular)
   Genes: ACIM339_RS05070
   KEGG R02082

6. Isopentenyl-diphosphate delta3-delta2-isomerase, EC 5.3.3.2
   Dimethylallyl diphosphate <=> Isopentenyl diphosphate  (intracellular)
   Genes: fni
   KEGG R01123

7. GPPSYN-RXN, EC 2.5.1.1, 2.5.1.10, 2.5.1.29
   Dimethylallyl diphosphate + Isopentenyl diphosphate <=> Geranyl diphosphate + diphosphate(3-)  (intracellular)
   Genes: ACIM339_RS07085
   KEGG R01658

8. Geranyl-diphosphate:isopentenyl-diphosphate geranyltrans-transferase, EC 2.5.1.1, 2.5.1.10, 2.5.1.29
   Geranyl diphosphate + Isopentenyl diphosphate <=> diphosphate(3-) + Farnesyl diphosphate  (intracellular)
   Genes: ACIM339_RS07085
   KEGG R02003

9. trans,trans-Farnesyl-diphosphate:isopentenyl-diphosphate farnesyltranstransferase, EC 2.5.1.29
   Farnesyl diphosphate + Isopentenyl diphosphate <=> diphosphate(3-) + Geranylgeranyl diphosphate  (intracellular)
   Genes: ACIM339_RS07085
   KEGG R02061

10. geranylgeranyl-diphosphate:isopentenyl-diphosphate cistransferase (adding 7 isopentenyl units), EC 2.5.1.89
   H(+) + Geranylgeranyl diphosphate + 7 Isopentenyl diphosphate <=> 7 diphosphate(3-) + tritrans,heptacis-undecaprenyl diphosphate  (intracellular)
   Genes: uppS
   KEGG R09730

11. CAAX protease, EC 3.4.22.-, 3.4.24.84
   H2O + S-Farnesyl protein <=> a peptide + Protein C-terminal S-farnesyl-L-cysteine  (intracellular)
   Genes: ACIM339_RS03365
   KEGG R09845